OptFlux repository model iLB1027_lipid: Modeling: Biomass
Organism: an organism that the file does not name
1 reaction.
The model file names no subsystems; reactions are grouped by the subsystem or pathway that their identifiers have in BiGG, VMH, KEGG or MetaCyc, so a group may be only a fragment of its pathway.

1. Biomass equation for model testing
   0.037 Biomass: RNA [cytoplasm] + 0.023 biomass: chlorophylls and pigments [chloroplast] + 0.343 biomass: proteins and amino acids [cytoplasm] + 0.005 Biomass: DNA [cytoplasm] + 0.215 biomass: carbohydrates [cytoplasm] + 0.052 Biomass: Triacylglycerides [cytoplasm] + 0.325 Biomass: membrane lipids [cytoplasm] -> biomass: total [cytoplasm]